filtered-Reactions.tbl (DriesClose/Validation-PaRMMoSaHN): D-sorbitol degradation I
Organism: an organism or community that the file does not name
3 reactions and 2 genes.

1. ATP:D-fructose 6-phosphotransferase, EC 2.7.1.4
   ATP + D-Fructose => H+ + ADP + D-fructose-6-phosphate  (cytosol)
   Genes: NOEMGP_06225 or NOEMGP_15455
   KEGG R00760; MetaNetX MNXR106668

2. ATP:D-fructose 6-phosphotransferase, EC 2.7.1.4
   ATP + D-Fructose => H+ + ADP + 6-O-phosphonato-beta-D-fructofuranose  (cytosol)
   Genes: NOEMGP_06225 or NOEMGP_15455

3. ATP:D-fructose 6-phosphotransferase, EC 2.7.1.4
   ATP + FRUCTOSE => H+ + ADP + 6-O-phosphonato-beta-D-fructofuranose  (cytosol)
   Genes: NOEMGP_06225 or NOEMGP_15455